AGORA 1.03 Actinobacillus pleuropneumoniae L20: CoA synthesis
Organism: Actinobacillus pleuropneumoniae L20
12 reactions and 9 genes.

reaction | equation | compartment | EC | gene rule | PMID
PNTK: Pantothenate Kinase | ATP + (R)-Pantothenate → D-4-Phosphopantothenate + ADP + proton | cytosol | 2.7.1.33 | 416269.5.peg.1436 | -
PPNCL3: Phosphopantothenate-Cysteine Ligase | D-4-Phosphopantothenate + ATP + L-cysteine → N-((R)-4-Phosphopantothenoyl)-L-cysteine + AMP + proton + Diphosphate | cytosol | 6.3.2, 6.3.2.5 | 416269.5.peg.1869 | -
PPCDC: Phosphopantothenoylcysteine Decarboxylase | N-((R)-4-Phosphopantothenoyl)-L-cysteine + proton → carbon dioxide + Pantetheine 4-phosphate | cytosol | 4.1.1.36 | 416269.5.peg.1869 | -
PTPAT: Phosphopantetheine Adenylyltransferase (Ec 2.7.7.3) | ATP + proton + Pantetheine 4-phosphate → Dephospho-CoA + Diphosphate | cytosol | - | 416269.5.peg.1073 | -
DPCOAK: Dephospho Coenzyme A Kinase | ATP + Dephospho-CoA → ADP + Coenzyme A + proton | cytosol | 2.7.1.24 | 416269.5.peg.842 | -
r0578: ATP:Pantothenate 4-Phosphotransferase | ATP + pantetheine ⇌ ADP + proton + Pantetheine 4-phosphate | cytosol | - | g.1403.peg.826 | -
r0671: (R)-4-Phosphopantothenate:L-Cysteine Ligase Ec:6.3.2.5 | D-4-Phosphopantothenate + CTP + L-cysteine → N-((R)-4-Phosphopantothenoyl)-L-cysteine + CMP + proton + Diphosphate | cytosol | - | g.1403.peg.1116 | -
2DHPL: 2 dehydropantoate formaldehyde lyase 3 methyl 2 oxobutanoate forming | 2-Dehydropantoate ⇌ 3-methyl-2-oxobutanoate + formaldehyde | cytosol | - | g.1403.peg.659 | -
MOHMT: 3-methyl-2-oxobutanoate hydroxymethyltransferase | 3-methyl-2-oxobutanoate + Water + 5,10-Methylenetetrahydrofolate → 2-Dehydropantoate + 5,6,7,8-Tetrahydrofolate | cytosol | 2.1.2.11 | g.1403.peg.659 | -
DPRr: 2 dehydropantoate 2 reductase | 2-Dehydropantoate + proton + Nicotinamide adenine dinucleotide phosphate - reduced ⇌ Nicotinamide adenine dinucleotide phosphate + (R)-Pantoate | cytosol | - | g.1403.peg.1103 | -
ACPS1: acyl-carrier protein synthase | apoprotein + Coenzyme A → acyl carrier protein + proton + adenosine 3,5-bismonophosphate(4-) | cytosol | 2.7.8.7 | - | -
ACPpds: [acyl-carrier-protein] phosphodiesterase | acyl carrier protein + Water → apoprotein + proton + Pantetheine 4-phosphate | cytosol | 3.1.4.14 | g.1403.peg.172 | -

Genes: g.1403.peg.659, g.1403.peg.172, 416269.5.peg.842, g.1403.peg.1103, 416269.5.peg.1436, 416269.5.peg.1869, 416269.5.peg.1073, g.1403.peg.826, g.1403.peg.1116